# Metabolic pathways - Flavobacterium anhuiense (part 6 of 7)
KEGG pathway fjg01100
Organism: Flavobacterium anhuiense (Prokaryotes > Bacteria > Bacteroidota > Flavobacterium)
Derived from the reference map by orthology, which does not show that the pathway is active here.

Further reactions:
* Guanosine 3',5'-bis(diphosphate) <=> GDP. Guanosine 3',5'-bis(diphosphate) + H2O <=> GDP + Diphosphate (R00336, EC 3.1.7.2). Catalysed by GTP diphosphokinase / guanosine-3',5'-bis(diphosphate) 3'-diphosphatase: relA.
* GDP <=> GTP. GTP + Pyruvate <=> GDP + Phosphoenolpyruvate (R00430, EC 2.7.1.40). Catalysed by pyruvate kinase: pyk.
* Guanine <=> GMP. GMP + Diphosphate <=> Guanine + 5-Phospho-alpha-D-ribose 1-diphosphate (R01229, EC 2.4.2.8). Catalysed by hypoxanthine phosphoribosyltransferase: hpt (BB050_02095).
* Xanthine <=> Xanthosine 5'-phosphate. Xanthosine 5'-phosphate + Diphosphate <=> Xanthine + 5-Phospho-alpha-D-ribose 1-diphosphate (R02142, EC 2.4.2.8). Catalysed by hypoxanthine phosphoribosyltransferase: hpt.
* Xanthosine 5'-phosphate <=> Xanthosine. Xanthosine 5'-phosphate + H2O <=> Xanthosine + Orthophosphate (R02719, EC 3.1.3.5). Catalysed by 5'-nucleotidase: yfkN_2; 5'/3'-nucleotidase: surE.
* dGTP <=> dGMP. dGTP + H2O <=> dGMP + Diphosphate (R01855, EC 3.6.1.-). Catalysed by XTP/dITP diphosphohydrolase: BB050_00233.
* dGTP <=> Deoxyguanosine. dGTP + H2O <=> Deoxyguanosine + Triphosphate (R01856, EC 3.1.5.1). Catalysed by dGTPase: dgt (BB050_01096).
* Deoxyguanosine <=> dGMP. dGMP + H2O <=> Deoxyguanosine + Orthophosphate (R01968, EC 3.1.3.5). Catalysed by 5'-nucleotidase: yfkN_2; 5'/3'-nucleotidase: surE.
* GTP <=> dGTP. GTP + Formate <=> dGTP + CO2 + H2O (R11633, EC 1.1.98.6). Catalysed by ribonucleoside-triphosphate reductase (formate): nrdD (BB050_03571).
* Dihydrofolate <=> Folate. Dihydrofolate + NAD+ <=> Folate + NADH + H+ (R02235, EC 1.5.1.3). Catalysed by dihydrofolate reductase: dfrA.
* Folate <=> Tetrahydrofolate. Tetrahydrofolate + 2 NAD+ <=> Folate + 2 NADH + 2 H+ (R00937, EC 1.5.1.3). Catalysed by dihydrofolate reductase: dfrA.
* Tetrahydrofolate <=> 10-Formyltetrahydrofolate. 10-Formyltetrahydrofolate + H2O <=> Formate + Tetrahydrofolate (R00944, EC 3.5.1.10). Catalysed by formyltetrahydrofolate deformylase: purU (BB050_00322).
* Folinic acid <=> 5,10-Methenyltetrahydrofolate. ATP + Folinic acid + H+ <=> ADP + Orthophosphate + 5,10-Methenyltetrahydrofolate (R02301, EC 6.3.3.2). Catalysed by 5-formyltetrahydrofolate cyclo-ligase: BB050_01837.
* Tetrahydrofolate <=> 10-Formyltetrahydrofolate. L-Methionyl-tRNA + 10-Formyltetrahydrofolate <=> Tetrahydrofolate + N-Formylmethionyl-tRNA (R03940, EC 2.1.2.9). Catalysed by methionyl-tRNA formyltransferase: fmt (BB050_02367).
* Tetrahydrofolate <=> 5,10-Methenyltetrahydrofolate. 5'-Phosphoribosylglycinamide + 5,10-Methenyltetrahydrofolate + H2O <=> 5'-Phosphoribosyl-N-formylglycinamide + Tetrahydrofolate (R04326, EC 2.1.2.2). Catalysed by phosphoribosylglycinamide formyltransferase 1: purN.
* Folate <=> Tetrahydrofolate. Tetrahydrofolate + 2 NADP+ <=> Folate + 2 NADPH + 2 H+ (R00940, EC 1.5.1.3). Catalysed by dihydrofolate reductase: dfrA.
* Dihydrofolate <=> Folate. Dihydrofolate + NADP+ <=> Folate + NADPH + H+ (R02236, EC 1.5.1.3). Catalysed by dihydrofolate reductase: dfrA.
* L-Methionine <=> Methanethiol. O-Acetyl-L-homoserine + Methanethiol <=> L-Methionine + Acetate (R00651, EC 2.5.1.49). Catalysed by O-acetylhomoserine (thiol)-lyase: mdeA (BB050_01128).
* Thiosulfate <=> Sulfite. Thiosulfate + Cyanide ion <=> Sulfite + Thiocyanate (R01931, EC 2.8.1.1). Catalysed by thiosulfate/3-mercaptopyruvate sulfurtransferase: sseA.
* AMP <=> Adenine. AMP + Diphosphate <=> Adenine + 5-Phospho-alpha-D-ribose 1-diphosphate (R00190, EC 2.4.2.7). Catalysed by adenine phosphoribosyltransferase: apt (BB050_03862).
* dATP <=> dADP. dATP + Pyruvate <=> dADP + Phosphoenolpyruvate (R01138, EC 2.7.1.40). Catalysed by pyruvate kinase: pyk.
* dADP <=> dAMP. ATP + dAMP <=> ADP + dADP (R01547, EC 2.7.4.3). Catalysed by adenylate kinase: adk_1, adk_2.
* dAMP <=> Deoxyadenosine. dAMP + H2O <=> Deoxyadenosine + Orthophosphate (R02088, EC 3.1.3.5). Catalysed by 5'-nucleotidase: yfkN_2; 5'/3'-nucleotidase: surE.
* Deoxyadenosine <=> Deoxyinosine. Deoxyadenosine + H2O <=> Deoxyinosine + Ammonia (R02556, EC 3.5.4.4). Catalysed by adenosine deaminase: add2.
* dAMP <=> Deoxyadenosine. ATP + Deoxyadenosine <=> ADP + dAMP (R02089, EC 2.7.1.76). Catalysed by deoxyadenosine/deoxycytidine kinase: dck (BB050_01136).
* ATP <=> dATP. ATP + Formate <=> dATP + CO2 + H2O (R11634, EC 1.1.98.6). Catalysed by ribonucleoside-triphosphate reductase (formate): nrdD.
* L-Methionine <=> Methanethiol. L-Methionine + H2O <=> Methanethiol + Ammonia + 2-Oxobutanoate (R00654, EC 4.4.1.11). Catalysed by methionine-gamma-lyase: mccB (BB050_00513).
* L-Methionine <=> L-Methionine S-oxide. L-Methionine + Thioredoxin disulfide + H2O <=> L-Methionine S-oxide + Thioredoxin (R02025, EC 1.8.4.14). Catalysed by L-methionine (R)-S-oxide reductase: msrC (BB050_01171).
* Cob(I)yrinate a,c diamide <=> Adenosyl cobyrinate a,c diamide. Cob(I)yrinate a,c diamide + ATP <=> Adenosyl cobyrinate a,c diamide + Triphosphate (R05220, EC 2.5.1.17). Catalysed by cob(I)alamin adenosyltransferase: yvqK.
* 1-(5'-Phosphoribosyl)-5-amino-4-imidazolecarboxamide <=> 5-Amino-4-imidazolecarboxyamide. 1-(5'-Phosphoribosyl)-5-amino-4-imidazolecarboxamide + Diphosphate <=> 5-Amino-4-imidazolecarboxyamide + 5-Phospho-alpha-D-ribose 1-diphosphate (R04378, EC 2.4.2.7). Catalysed by adenine phosphoribosyltransferase: apt.
* IMP <=> Hypoxanthine. IMP + Diphosphate <=> Hypoxanthine + 5-Phospho-alpha-D-ribose 1-diphosphate (R01132, EC 2.4.2.8). Catalysed by hypoxanthine phosphoribosyltransferase: hpt.
* IMP <=> GMP. IMP + Ammonia + NADP+ <=> GMP + NADPH + H+ (R01134, EC 1.7.1.7). Catalysed by GMP reductase: guaC (BB050_04231).
* Dimethylallyl diphosphate <=> tRNA containing 6-isopentenyladenosine. Dimethylallyl diphosphate + tRNA adenine <=> Diphosphate + tRNA containing 6-isopentenyladenosine (R01122, EC 2.5.1.75). Catalysed by tRNA dimethylallyltransferase: miaA (BB050_04275).
* 3-Methyl-2-oxobutanoic acid <=> L-Valine. L-Valine + H2O + NAD+ <=> 3-Methyl-2-oxobutanoic acid + Ammonia + NADH + H+ (R01434, EC 1.4.1.9). Catalysed by leucine dehydrogenase: ldh (BB050_00443).
* 3-Methyl-2-oxobutanoic acid <=> [Dihydrolipoyllysine-residue (2-methylpropanoyl)transferase] S-(2-methylpropanoyl)dihydrolipoyllysine. 3-Methyl-2-oxobutanoic acid + Enzyme N6-(lipoyl)lysine <=> [Dihydrolipoyllysine-residue (2-methylpropanoyl)transferase] S-(2-methylpropanoyl)dihydrolipoyllysine + CO2 (R01701, EC 1.2.4.4). Catalysed by 2-oxoisovalerate dehydrogenase E1 component: bfmBAB.
* 2-Oxobutanoate <=> 2-(alpha-Hydroxypropyl)thiamine diphosphate. 2-Oxobutanoate + Thiamin diphosphate <=> 2-(alpha-Hydroxypropyl)thiamine diphosphate + CO2 (R10996, EC 1.2.4.4). Catalysed by 2-oxoisovalerate dehydrogenase E1 component: bfmBAB.
* 2-(alpha-Hydroxypropyl)thiamine diphosphate <=> Enzyme N6-(S-propyldihydrolipoyl)lysine. 2-(alpha-Hydroxypropyl)thiamine diphosphate + Enzyme N6-(lipoyl)lysine <=> Enzyme N6-(S-propyldihydrolipoyl)lysine + Thiamin diphosphate (R10997, EC 1.2.4.4). Catalysed by 2-oxoisovalerate dehydrogenase E1 component: bfmBAB.
* (S)-3-Methyl-2-oxopentanoic acid <=> L-Isoleucine. L-Isoleucine + NAD+ + H2O <=> (S)-3-Methyl-2-oxopentanoic acid + Ammonia + NADH + H+ (R02196, EC 1.4.1.9). Catalysed by leucine dehydrogenase: ldh.
* (S)-3-Methyl-2-oxopentanoic acid <=> [Dihydrolipoyllysine-residue (2-methylpropanoyl)transferase] S-(2-methylbutanoyl)dihydrolipoyllysine. (S)-3-Methyl-2-oxopentanoic acid + Enzyme N6-(lipoyl)lysine <=> [Dihydrolipoyllysine-residue (2-methylpropanoyl)transferase] S-(2-methylbutanoyl)dihydrolipoyllysine + CO2 (R04225, EC 1.2.4.4). Catalysed by 2-oxoisovalerate dehydrogenase E1 component: bfmBAB.
* alpha-D-Glucose <=> D-Fructose (R00878, EC 5.3.1.5). Catalysed by xylose isomerase: xylA (BB050_00597).
* D-Fructose <=> D-Fructose 6-phosphate. ATP + D-Fructose <=> ADP + D-Fructose 6-phosphate (R00760, EC 2.7.1.4). Catalysed by fructokinase: iolC (BB050_03562).
* D-Fructose 1-phosphate <=> Glycerone phosphate. D-Fructose 1-phosphate <=> Glycerone phosphate + D-Glyceraldehyde (R02568, EC 4.1.2.13). Catalysed by fructose-bisphosphate aldolase, class I: fda; fructose-bisphosphate aldolase, class II: fbaA.
* alpha-D-Glucose <=> beta-D-Glucose (R01602, EC 5.1.3.3). Catalysed by aldose 1-epimerase: mro_1, mro_2, mro_3, mro_4.
* alpha-D-Glucose <=> Dextrin. Dextrin + H2O <=> D-Glucose + Dextrin (R01791, EC 3.2.1.3). Catalysed by glucan 1,4-alpha-glucosidase: BB050_01217.
* CTP <=> CMP. CTP + H2O <=> CMP + Diphosphate (R00515, EC 3.6.1.-). Catalysed by nucleoside triphosphate pyrophosphatase: maf (BB050_03682).
* CMP <=> Cytidine. CMP + H2O <=> Cytidine + Orthophosphate (R00511, EC 3.1.3.5). Catalysed by 5'-nucleotidase: yfkN_2; 5'/3'-nucleotidase: surE.
* Cytidine <=> Uridine. Cytidine + H2O <=> Uridine + Ammonia (R01878, EC 3.5.4.5). Catalysed by cytidine deaminase: cdd (BB050_01062).
* CMP <=> Cytidine. ATP + Cytidine <=> ADP + CMP (R00513, EC 2.7.1.48). Catalysed by uridine kinase: udk (BB050_02503).
* CMP <=> Cytidine. UTP + Cytidine <=> UDP + CMP (R00516). Catalysed by uridine kinase: udk.
* CMP <=> Cytidine. GTP + Cytidine <=> GDP + CMP (R00517, EC 2.7.1.48). Catalysed by uridine kinase: udk.
* CMP <=> Cytidine. dATP + Cytidine <=> dADP + CMP (R01548). Catalysed by uridine kinase: udk.
* CMP <=> Cytidine. dGTP + Cytidine <=> dGDP + CMP (R02091). Catalysed by uridine kinase: udk.
* CMP <=> Cytidine. dCTP + Cytidine <=> dCDP + CMP (R02371). Catalysed by uridine kinase: udk.
* CMP <=> Cytidine. dUTP + Cytidine <=> dUDP + CMP (R02372). Catalysed by uridine kinase: udk.
* CDP <=> CMP. ATP + CMP <=> ADP + CDP (R00512, EC 2.7.4.25). Catalysed by CMP/dCMP kinase: cmk (BB050_03650).
* dUMP <=> dCMP. dCMP + H2O <=> dUMP + Ammonia (R01663, EC 3.5.4.12). Catalysed by dCMP deaminase: tadA_2 (BB050_01992).
* dUTP <=> UTP. UTP + Formate <=> dUTP + CO2 + H2O (R11635, EC 1.1.98.6). Catalysed by ribonucleoside-triphosphate reductase (formate): nrdD.
* CTP <=> dCTP. CTP + Formate <=> dCTP + CO2 + H2O (R11636, EC 1.1.98.6). Catalysed by ribonucleoside-triphosphate reductase (formate): nrdD.
* L-Serine <=> Dehydroalanine. L-Serine <=> Dehydroalanine + H2O (R00590, EC 4.3.1.17). Catalysed by L-serine dehydratase: sdaA.
* L-Serine <=> L-Cysteine. L-Serine + Hydrogen sulfide <=> L-Cysteine + H2O (R00891, EC 4.2.1.22). Catalysed by cystathionine beta-synthase: cbs_1, cbs_2.
* L-Serine <=> 5,10-Methylenetetrahydromethanopterin. L-Serine + 5,6,7,8-Tetrahydromethanopterin <=> 5,10-Methylenetetrahydromethanopterin + Glycine + H2O (R09099, EC 2.1.2.1). Catalysed by glycine hydroxymethyltransferase: glyA.
* Chitin <=> N-Acetyl-D-glucosamine. Chitin + H2O <=> N-Acetyl-D-glucosamine + Chitin (R01206, EC 3.2.1.14). Catalysed by chitinase: chiA1_1 (BB050_02844), chiA1_2 (BB050_03034).
* N-Acetyl-D-glucosamine <=> N-Acetyl-D-mannosamine (R01207, EC 5.1.3.8). Catalysed by N-acylglucosamine 2-epimerase: BB050_03927.
* Chitin <=> Chitobiose. Chitin + H2O <=> Chitobiose + Chitin (R02334, EC 3.2.1.14). Catalysed by chitinase: chiA1_1, chiA1_2.
* Chitobiose <=> N-Acetyl-D-glucosamine. Chitobiose + H2O <=> 2 N-Acetyl-D-glucosamine (R00022, EC 3.2.1.52). Catalysed by beta-N-acetylhexosaminidase: ybbD_1 (BB050_00525); hexosaminidase: exo_I_1, exo_I_2, exo_I_3, exo_I_4.
* Uroporphyrinogen I <=> Coproporphyrinogen I. Uroporphyrinogen I <=> Coproporphyrinogen I + 4 CO2 (R04972, EC 4.1.1.37). Catalysed by uroporphyrinogen decarboxylase: hemE.
* Protoporphyrin <=> Magnesium protoporphyrin. ATP + Protoporphyrin + Magnesium cation + H2O <=> ADP + Orthophosphate + Magnesium protoporphyrin + 2 H+ (R03877, EC 6.6.1.1). Catalysed by magnesium chelatase subunit I: BB050_03151.
* Heme <=> Heme O. Heme + H2O + trans,trans-Farnesyl diphosphate <=> Heme O + Diphosphate (R07411, EC 2.5.1.141). Catalysed by heme o synthase: ctaB1 (BB050_00952).
* Heme O <=> Heme A. Heme O + H2O + 2 Acceptor <=> Heme A + 2 Reduced acceptor (R07412, EC 1.17.99.9). Catalysed by heme a synthase: ctaA_1 (BB050_02659).
* Hydroxyproline <=> L-1-Pyrroline-3-hydroxy-5-carboxylate. Hydroxyproline + NAD+ <=> L-1-Pyrroline-3-hydroxy-5-carboxylate + NADH + H+ (R03291, EC 1.5.1.2). Catalysed by pyrroline-5-carboxylate reductase: proC.
* Hydroxyproline <=> L-1-Pyrroline-3-hydroxy-5-carboxylate. Hydroxyproline + NADP+ <=> L-1-Pyrroline-3-hydroxy-5-carboxylate + NADPH + H+ (R03293, EC 1.5.1.2). Catalysed by pyrroline-5-carboxylate reductase: proC.
* L-Proline <=> D-Proline (R01255, EC 5.1.1.4). Catalysed by proline racemase: BB050_03131.
* alpha-D-Ribose 1-phosphate <=> D-Ribose 5-phosphate (R01057, EC 5.4.2.2). Catalysed by phosphoglucomutase: pgcA.
* UMP <=> UTP. UTP + H2O <=> UMP + Diphosphate (R00662, EC 3.6.1.-). Catalysed by nucleoside triphosphate pyrophosphatase: maf.
* UMP <=> Uridine. UMP + H2O <=> Uridine + Orthophosphate (R00963, EC 3.1.3.5). Catalysed by 5'-nucleotidase: yfkN_2; 5'/3'-nucleotidase: surE.
* UMP <=> Uracil. UMP + Diphosphate <=> Uracil + 5-Phospho-alpha-D-ribose 1-diphosphate (R00966, EC 2.4.2.9). Catalysed by uracil phosphoribosyltransferase: upp (BB050_01566); pyrimidine operon attenuation protein / uracil phosphoribosyltransferase: pyrR_1 (BB050_02454), pyrR_2 (BB050_03042).
* UMP <=> Uridine. UTP + Uridine <=> UDP + UMP (R00967). Catalysed by uridine kinase: udk.
* UMP <=> Uridine. GTP + Uridine <=> GDP + UMP (R00968, EC 2.7.1.48). Catalysed by uridine kinase: udk.
* UMP <=> Uridine. ITP + Uridine <=> IDP + UMP (R00970). Catalysed by uridine kinase: udk.
* UMP <=> Uridine. dGTP + Uridine <=> dGDP + UMP (R01880). Catalysed by uridine kinase: udk.
* UMP <=> Uridine. dTTP + Uridine <=> dTDP + UMP (R02097). Catalysed by uridine kinase: udk.
* UMP <=> Uridine. dCTP + Uridine <=> dCDP + UMP (R02327). Catalysed by uridine kinase: udk.
* UMP <=> Uridine. dUTP + Uridine <=> dUDP + UMP (R02332). Catalysed by uridine kinase: udk.
* Riboflavin <=> FMN. FMN + H2O <=> Riboflavin + Orthophosphate (R00548, EC 3.1.3.2). Catalysed by acid phosphatase (class A): phoC (BB050_00981).
* Thiamin diphosphate <=> Thiamin monophosphate. Thiamin diphosphate + H2O <=> Thiamin monophosphate + Orthophosphate (R00615, EC 3.6.1.-). Catalysed by ribosome biogenesis GTPase / thiamine phosphate phosphatase: rsgA.
* Thiamin diphosphate <=> Thiamin triphosphate. Thiamin diphosphate + ADP <=> Thiamin triphosphate + AMP (R11319, EC 2.7.4.3). Catalysed by adenylate kinase: adk_1, adk_2.
* Menaquinone <=> Menaquinol. Menaquinone + H+ + NADH <=> Menaquinol + NAD+ (R02964, EC 1.6.5.2). Catalysed by NAD(P)H dehydrogenase (quinone): kefF_1 (BB050_02902), azoR (BB050_03056), kefF_2 (BB050_03444).
* 2-Polyprenyl-6-methoxy-1,4-benzoquinone <=> 2-Polyprenyl-3-methyl-6-methoxy-1,4-benzoquinone. 2-Polyprenyl-6-methoxy-1,4-benzoquinone + S-Adenosyl-L-methionine <=> 2-Polyprenyl-3-methyl-6-methoxy-1,4-benzoquinone + S-Adenosyl-L-homocysteine (R08774). Catalysed by demethylmenaquinone methyltransferase / 2-methoxy-6-polyprenyl-1,4-benzoquinol methylase: ubiE.
* Links Ubiquinol and Ubiquinone. 2 Ubiquinol + Oxygen + 4 H+ <=> 2 Ubiquinone + 2 H2O + 4 H+ (R11325, EC 7.1.1.7). Catalysed by cytochrome bd ubiquinol oxidase subunit I: cydA (BB050_02689); cytochrome bd ubiquinol oxidase subunit II: appB (BB050_02690).
* meso-2,6-Diaminoheptanedioate <=> UDP-N-acetylmuramoyl-L-alanyl-gamma-D-glutamyl-meso-2,6-diaminopimelate. ATP + UDP-N-acetylmuramoyl-L-alanyl-D-glutamate + meso-2,6-Diaminoheptanedioate <=> ADP + Orthophosphate + UDP-N-acetylmuramoyl-L-alanyl-gamma-D-glutamyl-meso-2,6-diaminopimelate (R02788, EC 6.3.2.13). Catalysed by UDP-N-acetylmuramoyl-L-alanyl-D-glutamate--2,6-diaminopimelate ligase: murE (BB050_00811).
* UDP-N-acetylmuramoyl-L-alanyl-gamma-D-glutamyl-meso-2,6-diaminopimelate <=> UDP-N-acetylmuramoyl-L-alanyl-D-glutamyl-6-carboxy-L-lysyl-D-alanyl-D-alanine. ATP + UDP-N-acetylmuramoyl-L-alanyl-gamma-D-glutamyl-meso-2,6-diaminopimelate + D-Alanyl-D-alanine <=> ADP + Orthophosphate + UDP-N-acetylmuramoyl-L-alanyl-D-glutamyl-6-carboxy-L-lysyl-D-alanyl-D-alanine (R04617, EC 6.3.2.10). Catalysed by Alr-MurF fusion protein: alr (BB050_01305); UDP-N-acetylmuramoyl-tripeptide--D-alanyl-D-alanine ligase: murF (BB050_01058).
* UDP-N-acetylmuramoyl-L-alanyl-D-glutamyl-6-carboxy-L-lysyl-D-alanyl-D-alanine <=> Undecaprenyl-diphospho-N-acetylmuramoyl-L-alanyl-D-glutamyl-meso-2,6-diaminopimeloyl-D-alanyl-D-alanine. UDP-N-acetylmuramoyl-L-alanyl-D-glutamyl-6-carboxy-L-lysyl-D-alanyl-D-alanine + di-trans,poly-cis-Undecaprenyl phosphate <=> UMP + Undecaprenyl-diphospho-N-acetylmuramoyl-L-alanyl-D-glutamyl-meso-2,6-diaminopimeloyl-D-alanyl-D-alanine (R05630, EC 2.7.8.13). Catalysed by phospho-N-acetylmuramoyl-pentapeptide-transferase: mraY (BB050_00810).
* Undecaprenyl-diphospho-N-acetylmuramoyl-L-alanyl-D-glutamyl-meso-2,6-diaminopimeloyl-D-alanyl-D-alanine <=> Undecaprenyl-diphospho-N-acetylmuramoyl-(N-acetylglucosamine)-L-alanyl-D-glutamyl-meso-2,6-diaminopimeloyl-D-alanyl-D-alanine. Undecaprenyl-diphospho-N-acetylmuramoyl-L-alanyl-D-glutamyl-meso-2,6-diaminopimeloyl-D-alanyl-D-alanine + UDP-N-acetyl-alpha-D-glucosamine <=> Undecaprenyl-diphospho-N-acetylmuramoyl-(N-acetylglucosamine)-L-alanyl-D-glutamyl-meso-2,6-diaminopimeloyl-D-alanyl-D-alanine + UDP (R05032, EC 2.4.1.227). Catalysed by UDP-N-acetylglucosamine--N-acetylmuramyl-(pentapeptide) pyrophosphoryl-undecaprenol N-acetylglucosamine transferase: murG_1 (BB050_00806).
* Sucrose <=> D-Glucose + D-Fructose. Sucrose + H2O <=> D-Fructose + D-Glucose (R00801, EC 3.2.1.20, 3.2.1.26). Catalysed by alpha-glucosidase: BB050_01793, BB050_03161, BB050_03414, yicI_2 (BB050_03640); beta-fructofuranosidase: BB050_03560.
* Cellobiose <=> D-Glucose. Cellobiose + H2O <=> 2 D-Glucose (R00306, EC 3.2.1.21). Catalysed by beta-glucosidase: bglX_1, bglX_4, bglB_1, bglX_5, xyl3A_1, xyl3A_2, bglB_2, bglX_6; beta-glucosidase: bglA_2.
* Cellulose <=> Cellodextrin. Cellulose + H2O <=> Cellulose + Cellodextrin (R11307, EC 3.2.1.4). Catalysed by endoglucanase: eglS (BB050_02617).
* Cellodextrin <=> Cellobiose. Cellodextrin + (n-2) H2O <=> (n-2) D-Glucose + Cellobiose (R02887, EC 3.2.1.21). Catalysed by beta-glucosidase: bglX_1, bglX_4, bglB_1, bglX_5, xyl3A_1, xyl3A_2, bglB_2, bglX_6; beta-glucosidase: bglA_2.
* Cellodextrin <=> Cellobiose (R11308, EC 3.2.1.4). Catalysed by endoglucanase: eglS.
* beta-D-Glucoside <=> D-Glucose. beta-D-Glucoside + H2O <=> D-Glucose + ROH (R03527, EC 3.2.1.21). Catalysed by beta-glucosidase: bglX_1, bglX_4, bglB_1, bglX_5, xyl3A_1, xyl3A_2, bglB_2, bglX_6; beta-glucosidase: bglA_2.
* D-Glucuronolactone <=> D-Glucarate. D-Glucuronolactone + NAD+ + 2 H2O <=> D-Glucarate + NADH + H+ (R02957, EC 1.2.1.3). Catalysed by aldehyde dehydrogenase (NAD+): ald_1, alkH.
* L-Arabinose <=> L-Ribulose (R01761, EC 5.3.1.4). Catalysed by L-arabinose isomerase: araA (BB050_01482).
* O-Succinyl-L-homoserine <=> L-Homocysteine. O-Succinyl-L-homoserine + Hydrogen sulfide <=> L-Homocysteine + Succinate (R01288, EC 2.5.1.-). Catalysed by O-succinylhomoserine sulfhydrylase: metZ (BB050_01122).
* Indole-3-acetaldehyde <=> Indole-3-acetate. Indole-3-acetaldehyde + NAD+ + H2O <=> Indole-3-acetate + NADH + H+ (R02678, EC 1.2.1.3). Catalysed by aldehyde dehydrogenase (NAD+): ald_1, alkH.
* L-Formylkynurenine <=> Formylanthranilate. L-Formylkynurenine + H2O <=> Formylanthranilate + L-Alanine (R03936, EC 3.7.1.3). Catalysed by kynureninase: kynU_2.
* Anthranilate <=> L-Kynurenine. L-Kynurenine + H2O <=> Anthranilate + L-Alanine (R00987, EC 3.7.1.3). Catalysed by kynureninase: kynU_2.
* 3-Hydroxyanthranilate <=> Cinnavalininate. 2 3-Hydroxyanthranilate + 4 Oxygen <=> Cinnavalininate + 2 Superoxide + 2 Hydrogen peroxide + 2 H+ (R02670, EC 1.11.1.21, 1.11.1.6). Catalysed by catalase: katE (BB050_02763); catalase-peroxidase: katG.
* Nicotinate D-ribonucleotide <=> Nicotinate. Nicotinate D-ribonucleotide + Diphosphate + ADP + Orthophosphate <=> Nicotinate + 5-Phospho-alpha-D-ribose 1-diphosphate + ATP + H2O + H+ (R01724, EC 6.3.4.21). Catalysed by nicotinate phosphoribosyltransferase: pncB2 (BB050_00176).
* Nicotinate D-ribonucleotide <=> Nicotinate D-ribonucleoside. Nicotinate D-ribonucleotide + H2O <=> Nicotinate D-ribonucleoside + Orthophosphate (R03346, EC 3.1.3.5). Catalysed by 5'-nucleotidase: yfkN_2; 5'/3'-nucleotidase: surE.
* NAD+ <=> NADP+. ATP + NAD+ <=> ADP + NADP+ (R00104, EC 2.7.1.23). Catalysed by NAD+ kinase: ppnK (BB050_00914).
* NAD+ <=> Nicotinamide. NAD+ + Histone N6-acetyl-L-lysine + H2O <=> Nicotinamide + Histone-L-lysine + O-Acetyl-ADP-ribose + H+ (R10633, EC 2.3.1.286). Catalysed by NAD-dependent protein deacetylase/lipoamidase: cobB_1 (BB050_02345), cobB_2 (BB050_02555).
* NAD+ <=> Nicotinamide. NAD+ + Protein N6-acetyl-L-lysine + H2O <=> Nicotinamide + Protein lysine + O-Acetyl-ADP-ribose + H+ (R10634, EC 2.3.1.286). Catalysed by NAD-dependent protein deacetylase/lipoamidase: cobB_1, cobB_2.
* dGDP <=> dGTP. dGTP + Pyruvate <=> dGDP + Phosphoenolpyruvate (R01858, EC 2.7.1.40). Catalysed by pyruvate kinase: pyk.
* dGDP <=> dGMP. ATP + dGMP <=> ADP + dGDP (R02090, EC 2.7.4.8). Catalysed by guanylate kinase: gmk.
* dCDP <=> dCMP. ATP + dCMP <=> ADP + dCDP (R01665, EC 2.7.4.25). Catalysed by CMP/dCMP kinase: cmk.
* 4-Methyl-2-oxopentanoate <=> L-Leucine. L-Leucine + H2O + NAD+ <=> 4-Methyl-2-oxopentanoate + Ammonia + NADH + H+ (R01088, EC 1.4.1.9). Catalysed by leucine dehydrogenase: ldh.
* Links Enzyme N6-(lipoyl)lysine + 4-Methyl-2-oxopentanoate and [Dihydrolipoyllysine-residue (2-methylpropanoyl)transferase] S-(3-methylbutanoyl)dihydrolipoyllysine. 4-Methyl-2-oxopentanoate + Enzyme N6-(lipoyl)lysine <=> [Dihydrolipoyllysine-residue (2-methylpropanoyl)transferase] S-(3-methylbutanoyl)dihydrolipoyllysine + CO2 (R01702, EC 1.2.4.4). Catalysed by 2-oxoisovalerate dehydrogenase E1 component: bfmBAB.
* 1,4-beta-D-Mannan <=> D-Mannose. 1,4-beta-D-Mannan + (n-1) H2O <=> n D-Mannose (R01332, EC 3.2.1.78). Catalysed by mannan endo-1,4-beta-mannosidase: manA (BB050_02611); mannan endo-1,4-beta-mannosidase: BB050_02607.
* L-Alanine <=> Pyruvate. L-Alanine + NAD+ + H2O <=> Pyruvate + Ammonia + NADH + H+ (R00396, EC 1.4.1.1). Catalysed by alanine dehydrogenase: ald_2 (BB050_02492), ald_3 (BB050_03818).
* L-Alanine <=> L-Aspartate. L-Aspartate <=> L-Alanine + CO2 (R00397, EC 4.1.1.12). Catalysed by aspartate 4-decarboxylase: asD.
* L-Alanine <=> D-Alanine (R00401, EC 5.1.1.1). Catalysed by Alr-MurF fusion protein: alr.
* Indole <=> L-Tryptophan. L-Serine + Indole <=> L-Tryptophan + H2O (R00674, EC 4.2.1.20). Catalysed by tryptophan synthase alpha chain: trpA; tryptophan synthase beta chain: trpB.
* Pyridoxal phosphate <=> Pyridoxamine phosphate. Pyridoxamine phosphate + H2O + Oxygen <=> Pyridoxal phosphate + Ammonia + Hydrogen peroxide (R00277, EC 1.4.3.5). Catalysed by pyridoxamine 5'-phosphate oxidase: pdxH.
* D-Gluconic acid <=> D-Glucono-1,5-lactone. D-Glucono-1,5-lactone + H2O <=> D-Gluconic acid (R01519, EC 3.1.1.17). Catalysed by gluconolactonase: gnl.
* Thymidine <=> dTMP. ATP + Thymidine <=> ADP + dTMP (R01567, EC 2.7.1.21). Catalysed by thymidine kinase: tdk (BB050_01937).
* dTTP <=> dTMP. dTTP + H2O <=> dTMP + Diphosphate (R11323, EC 3.6.1.-). Catalysed by nucleoside triphosphate pyrophosphatase: maf.
* Thymidine <=> dTMP. dTMP + H2O <=> Thymidine + Orthophosphate (R01569, EC 3.1.3.5). Catalysed by 5'-nucleotidase: yfkN_2; 5'/3'-nucleotidase: surE.
* 3-Hydroxypimeloyl-CoA <=> 3-Oxopimeloyl-CoA. 3-Hydroxypimeloyl-CoA + NAD+ <=> 3-Oxopimeloyl-CoA + NADH + H+ (R05305, EC 1.1.1.35). Catalysed by 3-hydroxyacyl-CoA dehydrogenase: fadN.
* 3-Oxopimeloyl-CoA <=> Glutaryl-CoA. 3-Oxopimeloyl-CoA + CoA <=> Glutaryl-CoA + Acetyl-CoA (R05586, EC 2.3.1.16). Catalysed by acetyl-CoA acyltransferase: fadA.
* Biotin <=> Biotinyl-5'-AMP. ATP + Biotin <=> Diphosphate + Biotinyl-5'-AMP (R01074, EC 6.3.4.15). Catalysed by BirA family transcriptional regulator, biotin operon repressor / biotin---[acetyl-CoA-carboxylase] ligase: birA_1 (BB050_00043).
* Biotinyl-5'-AMP <=> Holo-[carboxylase]. Biotinyl-5'-AMP + Apo-[carboxylase] <=> AMP + Holo-[carboxylase] (R05145, EC 6.3.4.15). Catalysed by BirA family transcriptional regulator, biotin operon repressor / biotin---[acetyl-CoA-carboxylase] ligase: birA_1.
* HCO3- <=> CO2. HCO3- + H+ <=> CO2 + H2O (R10092, EC 4.2.1.1). Catalysed by carbonic anhydrase: can (BB050_02837).
* Starch <=> alpha-D-Glucose. Starch + H2O <=> D-Glucose + Starch (R01790, EC 3.2.1.3). Catalysed by glucan 1,4-alpha-glucosidase: BB050_01217.
* Starch <=> Dextrin. Starch <=> Dextrin + Maltose (R02112, EC 3.2.1.1). Catalysed by alpha-amylase: amyS (BB050_00652), malS (BB050_01219).
* Maltodextrin <=> Maltose. Maltodextrin + H2O <=> Maltose (R11262, EC 3.2.1.1). Catalysed by alpha-amylase: amyS, malS.
* Maltose <=> D-Glucose. Maltose + H2O <=> 2 D-Glucose (R00028, EC 3.2.1.20). Catalysed by alpha-glucosidase: BB050_01793, BB050_03161, BB050_03414, yicI_2.
* Maltose <=> D-Glucose. Maltose + Orthophosphate <=> D-Glucose + beta-D-Glucose 1-phosphate (R01555, EC 2.4.1.8). Catalysed by maltose phosphorylase: malP (BB050_01216).
* Tetrahydrobiopterin <=> 4a-Hydroxytetrahydrobiopterin. L-Phenylalanine + Tetrahydrobiopterin + Oxygen <=> L-Tyrosine + 4a-Hydroxytetrahydrobiopterin (R07211, EC 1.14.16.1). Catalysed by phenylalanine-4-hydroxylase: phhA.
* Tetrahydrobiopterin <=> 7,8-Dihydrobiopterin. Tetrahydrobiopterin + NADP+ <=> 7,8-Dihydrobiopterin + NADPH + H+ (R11765, EC 1.5.1.3). Catalysed by dihydrofolate reductase: dfrA.
* O-Acetyl-L-serine <=> S-Sulfo-L-cysteine. O-Acetyl-L-serine + Thiosulfate <=> S-Sulfo-L-cysteine + Acetate (R03132, EC 2.5.1.144). Catalysed by S-sulfo-L-cysteine synthase (O-acetyl-L-serine-dependent): cysM (BB050_00151).
* Naringenin 7-O-beta-D-glucoside <=> Naringin. Naringin + H2O <=> Naringenin 7-O-beta-D-glucoside + beta-L-Rhamnose (R13064, EC 3.2.1.40). Catalysed by alpha-L-rhamnosidase: BB050_03325, BB050_03345, BB050_03349.
* Naringenin <=> Naringenin 7-O-beta-D-glucoside. Naringenin 7-O-beta-D-glucoside + H2O <=> Naringenin + beta-D-Glucose (R13081, EC 3.2.1.21). Catalysed by beta-glucosidase: bglX_1, bglX_4, bglB_1, bglX_5, xyl3A_1, xyl3A_2, bglB_2, bglX_6; beta-glucosidase: bglA_2.
* (S)-4-Hydroxymandelonitrile <=> Dhurrin. Dhurrin + H2O <=> (S)-4-Hydroxymandelonitrile + beta-D-Glucose (R10035, EC 3.2.1.21). Catalysed by beta-glucosidase: bglX_1, bglX_4, bglB_1, bglX_5, xyl3A_1, xyl3A_2, bglB_2, bglX_6; beta-glucosidase: bglA_2.
* N-Acylsphingosine <=> Glucosylceramide. Glucosylceramide + H2O <=> D-Glucose + N-Acylsphingosine (R01498, EC 3.2.1.45). Catalysed by glucosylceramidase: abfB (BB050_00698), xynC_1 (BB050_01045), xynC_2 (BB050_01049), xynC_3 (BB050_01050), BB050_01051.
* Galactosylceramide <=> Sulfatide. Sulfatide + H2O <=> Galactosylceramide + Sulfate (R04856, EC 3.1.6.1). Catalysed by arylsulfatase: atsA_2 (BB050_01459), atsA_6 (BB050_03442).
* L-Ribulose 5-phosphate <=> L-Ribulose. ATP + L-Ribulose <=> ADP + L-Ribulose 5-phosphate (R02439, EC 2.7.1.16). Catalysed by L-ribulokinase: araB.
* Molybdoenzyme molybdenum cofactor <=> Guanylyl molybdenum cofactor. Molybdoenzyme molybdenum cofactor + GTP <=> Guanylyl molybdenum cofactor + Diphosphate (R11581, EC 2.7.7.77). Catalysed by molybdenum cofactor guanylyltransferase: mobA (BB050_02947).
* Molybdoenzyme molybdenum cofactor <=> Cytidylyl molybdenum cofactor. Molybdoenzyme molybdenum cofactor + CTP <=> Cytidylyl molybdenum cofactor + Diphosphate (R11582, EC 2.7.7.76). Catalysed by molybdenum cofactor cytidylyltransferase: nboR (BB050_03263).
* Propanoate <=> Propanoyl-CoA. ATP + Propanoate + CoA <=> AMP + Diphosphate + Propanoyl-CoA (R00925, EC 6.2.1.1). Catalysed by acetyl-CoA synthetase: acsA.
* Propanoate <=> Propanoyl phosphate. ATP + Propanoate <=> ADP + Propanoyl phosphate (R01353, EC 2.7.2.1). Catalysed by acetate kinase: ackA_1.
* D-Tagatose 6-phosphate <=> D-Tagatose 1,6-bisphosphate. D-Tagatose 6-phosphate + ATP <=> D-Tagatose 1,6-bisphosphate + ADP (R03236, EC 2.7.1.11). Catalysed by 6-phosphofructokinase 1: pfkA.
* D-Tagatose 6-phosphate <=> D-Tagatose 1,6-bisphosphate. CTP + D-Tagatose 6-phosphate <=> CDP + D-Tagatose 1,6-bisphosphate (R03237, EC 2.7.1.11). Catalysed by 6-phosphofructokinase 1: pfkA.
* D-Tagatose 6-phosphate <=> D-Tagatose 1,6-bisphosphate. UTP + D-Tagatose 6-phosphate <=> UDP + D-Tagatose 1,6-bisphosphate (R03238, EC 2.7.1.11). Catalysed by 6-phosphofructokinase 1: pfkA.
* D-Tagatose 6-phosphate <=> D-Tagatose 1,6-bisphosphate. ITP + D-Tagatose 6-phosphate <=> IDP + D-Tagatose 1,6-bisphosphate (R03239, EC 2.7.1.11). Catalysed by 6-phosphofructokinase 1: pfkA.
* Agmatine <=> N-Carbamoylputrescine. Agmatine + H2O <=> N-Carbamoylputrescine + Ammonia (R01416, EC 3.5.3.12). Catalysed by agmatine deiminase: aguA (BB050_04235).
* N-Carbamoylputrescine <=> Putrescine. N-Carbamoylputrescine + H2O <=> Putrescine + CO2 + Ammonia (R01152, EC 3.5.1.53). Catalysed by N-carbamoylputrescine amidase: BB050_04238.
* 4-Aminobutyraldehyde <=> 4-Aminobutanoate. 4-Aminobutyraldehyde + NADP+ + H2O <=> 4-Aminobutanoate + NADPH + H+ (R01986, EC 1.2.1.3). Catalysed by aldehyde dehydrogenase (NAD+): ald_1, alkH.
* 4-Aminobutyraldehyde <=> 4-Aminobutanoate. 4-Aminobutyraldehyde + NAD+ + H2O <=> 4-Aminobutanoate + NADH + H+ (R02549, EC 1.2.1.3). Catalysed by aldehyde dehydrogenase (NAD+): ald_1, alkH.
